One subsystem of blankName (saracardoso/Metabolic_Models), a genome-scale metabolic model of Homo sapiens: 6 reactions and 7 genes.

reaction | equation | compartment | EC | gene rule | PMID
Lecithin Retinol Acyltransferase | PC-LD pool + retinol -> 2-lysolecithin pool + retinyl-ester | cytosol | - | LRAT | 14596594, 1503811, 15474300
Lecithin Retinol Acyltransferase (11-Cis) | 11-cis-retinol + PC-LD pool -> 2-lysolecithin pool + retinyl-ester | cytosol | 1.14.14.1 | - | 1503811 Closed in the default model.
Lecithin Retinol Acyltransferase (9-Cis) | 9-cis-retinol + PC-LD pool -> 2-lysolecithin pool + Fatty Acid 9-Cis-Retinol | cytosol | 5.4.99.7 | - | 1503811 Closed in the default model.
Retinol Dehydrogenase (9-Cis, NADPH) | 9-cis-retinol + NADP+ -> 9-cis-retinal + H+ + NADPH | cytosol | 1.1.1.105 | RDH11 or RDH8 or RDH12 or RDH13 or SDR16C5 or RDH14 | 12226107, 12372410, 12435598, 1503811, 15258582, 15322982 Closed in the default model.
RE1906C | 9-cis-retinal + H+ + NADPH + O2 -> 4-OH-retinal + H2O + NADP+ | cytosol | 2.5.1.18 | - | 9647871 Closed in the default model.
RE1905C | 11-cis-retinal + H+ + NADPH + O2 -> 4-OH-9-cis-retinal + H2O + NADP+ | cytosol | 2.5.1.18 | - | 9647871 Closed in the default model.

Subsystem: Vitamin A metabolism